One subsystem of OVCAR_4_Zielinski_2017_core (PhysiCelldFBA/dfba_sbml_models), a genome-scale metabolic model of Homo sapiens: 27 reactions and 22 genes.
The model file names no subsystems; reactions are grouped by the subsystem or pathway that their identifiers have in BiGG, VMH, KEGG or MetaCyc, so a group may be only a fragment of its pathway.

reaction | equation | compartment | EC | gene rule | PMID
3-methyl-2-oxobutanoate mitochondrial transport via proton symport | 3-Methyl-2-oxobutanoate [cytosol] + H+ [cytosol] <-> 3-Methyl-2-oxobutanoate [mitochondrion] + H+ [mitochondrion] | several | - | - | -
3-Methyl-2-oxopentanoate mitochondrial transport via proton symport | (S)-3-Methyl-2-oxopentanoate [cytosol] + H+ [cytosol] <-> (S)-3-Methyl-2-oxopentanoate [mitochondrion] + H+ [mitochondrion] | several | - | - | -
4-methyl-2-oxopentanoate mitochondrial transport  via proton symport | 4-Methyl-2-oxopentanoate [cytosol] + H+ [cytosol] <-> 4-Methyl-2-oxopentanoate [mitochondrion] + H+ [mitochondrion] | several | - | - | -
Acetoacetate mitochondrial transport via H+ symport | Acetoacetate [cytosol] + H+ [cytosol] <-> Acetoacetate [mitochondrion] + H+ [mitochondrion] | several | - | SLC16A1 | -
O-acetylcarnintine transport into mitochondria via diffusion | O-Acetylcarnitine [cytosol] -> O-Acetylcarnitine [mitochondrion] | several | - | SLC25A20 | -
arginine mitochondrial transport via ornithine carrier | L-Arginine [cytosol] + H+ [mitochondrion] <-> H+ [cytosol] + L-Arginine [mitochondrion] | several | - | SLC25A2 or SLC25A15 | -
L-asparagine transport, mitochondrial | L-Asparagine [cytosol] <-> L-Asparagine [mitochondrion] | several | - | - | -
aspartate-glutamate mitochondrial shuttle | L-Glutamate [cytosol] + H+ [cytosol] + L-Aspartate [mitochondrion] <-> L-Aspartate [cytosol] + L-Glutamate [mitochondrion] + H+ [mitochondrion] | several | - | SLC25A12 or SLC25A13 | -
L-glutamate reversible transport via proton symport, mitochondrial | L-Glutamate [cytosol] + H+ [cytosol] <-> L-Glutamate [mitochondrion] + H+ [mitochondrion] | several | - | SLC25A12 or SLC25A13 or SLC25A22 or SLC25A18 | -
ADP/ATP transporter, mitochondrial | ADP [cytosol] + ATP [mitochondrion] <-> ATP [cytosol] + ADP [mitochondrion] | several | 2.7.4.6 | SLC25A4 or SLC25A5 or SLC25A6 | -
CO2 transport (diffusion), mitochondrial | CO2 [cytosol] <-> CO2 [mitochondrion] | several | - | - | -
L-carnitine transport out of mitochondria via diffusion | L-Carnitine [mitochondrion] <-> L-Carnitine [cytosol] | several | - | SLC25A20 | -
fumarate transport, mitochondrial | Fumarate [cytosol] + Phosphate [mitochondrion] <-> Phosphate [cytosol] + Fumarate [mitochondrion] | several | - | SLC25A10 | -
L-glutamine transport via electroneutral transporter | L-Glutamine [cytosol] <-> L-Glutamine [mitochondrion] | several | - | - | -
glycine passive transport to mitochondria | Glycine [cytosol] <-> Glycine [mitochondrion] | several | - | - | -
H2O transport, mitochondrial | H2O [cytosol] <-> H2O [mitochondrion] | several | - | AQP8 | -
Uncoupling protein | H+ [cytosol] <-> H+ [mitochondrion] | several | - | UCP3 or UCP1 or UCP2 or UCP3 or SLC25A27 or SLC25A14 or SLC25A14 | -
Lysine mitochondrial transport via ornithine carrier | L-Lysine [cytosol] + H+ [mitochondrion] <-> H+ [cytosol] + L-Lysine [mitochondrion] | several | - | SLC25A2 or SLC25A15 | -
O2 transport (diffusion) | O2 [cytosol] <-> O2 [mitochondrion] | several | - | - | -
ornithine mitochondrial transport via proton antiport | H+ [cytosol] + Ornithine [mitochondrion] <-> Ornithine [cytosol] + H+ [mitochondrion] | several | - | SLC25A2 or SLC25A15 | -
ornithine mitochondrial transport exchange with citruline | L-Citrulline [cytosol] + H+ [cytosol] + Ornithine [mitochondrion] <-> Ornithine [cytosol] + L-Citrulline [mitochondrion] + H+ [mitochondrion] | several | - | SLC25A15 or SLC25A2 | -
phosphatidylethanolamine scramblase | phosphatidylethanolamine (homo sapiens) [cytosol] <-> phosphatidylethanolamine (homo sapiens) [mitochondrion] | several | - | - | -
L-proline transport, mitochondrial | L-Proline [cytosol] <-> L-Proline [mitochondrion] | several | - | - | -
phosphatidylserine flippase | ATP [cytosol] + H2O [cytosol] + phosphatidylserine (homo sapiens) [cytosol] -> ADP [cytosol] + H+ [cytosol] + Phosphate [cytosol] + phosphatidylserine (homo sapiens) [mitochondrion] | several | - | ATP8A1 or ATP10A | -
pyruvate mitochondrial transport via proton symport | H+ [cytosol] + Pyruvate [cytosol] <-> H+ [mitochondrion] + Pyruvate [mitochondrion] | several | - | SLC16A1 | -
alpha-ketoglutarate/malate transporter | L-Malate [cytosol] + 2-Oxoglutarate [mitochondrion] <-> 2-Oxoglutarate [cytosol] + L-Malate [mitochondrion] | several | - | SLC25A11 | -
citrate transport, mitochondrial | Citrate [cytosol] + L-Malate [mitochondrion] <-> L-Malate [cytosol] + Citrate [mitochondrion] | several | - | SLC25A1 | -

Subsystem: Transport, Mitochondrial